One subsystem of AGORA2 Rothia mucilaginosa NUM Rm6536, a genome-scale metabolic model of Rothia mucilaginosa NUM Rm6536, version 2.01: 11 reactions and 12 genes.

- N6-(1,2-Dicarboxyethyl)-AMP <=> AMP + Fumarate in the cytosol. adenylsuccinate lyase (EC 4.3.2.2), encoded by Rothia_mucilaginosa_NUM_Rm6536__.RAST.CDS.954.
- (S)-2-[5-Amino-1-(5-phospho-D-ribosyl)imidazole-4-carboxamido]succinate <=> 5-Amino-1-(5-Phospho-D-ribosyl)imidazole-4-carboxamide + Fumarate in the cytosol. adenylosuccinate lyase (EC 4.3.2.2), encoded by Rothia_mucilaginosa_NUM_Rm6536__.RAST.CDS.954.
- 10-Formyltetrahydrofolate + 5-Amino-1-(5-Phospho-D-ribosyl)imidazole-4-carboxamide <=> 5-Formamido-1-(5-phospho-D-ribosyl)imidazole-4-carboxamide + 5,6,7,8-Tetrahydrofolate in the cytosol. Phosphoribosylaminoimidazolecarboxamide Formyltransferase (EC 2.1.2.3), encoded by Rothia_mucilaginosa_NUM_Rm6536__.RAST.CDS.455 and Rothia_mucilaginosa_NUM_Rm6536__.RAST.CDS.455.
- H2O + IMP <=> 5-Formamido-1-(5-phospho-D-ribosyl)imidazole-4-carboxamide in the cytosol. IMP Cyclohydrolase (EC 2.1.2.3, 3.5.4.10), encoded by Rothia_mucilaginosa_NUM_Rm6536__.RAST.CDS.455 and Rothia_mucilaginosa_NUM_Rm6536__.RAST.CDS.455.
- L-glutamine + H2O + 5-Phospho-alpha-D-ribose 1-diphosphate => L-glutamate + Diphosphate + 5-Phospho-beta-D-ribosylamine in the cytosol. Glutamine Phosphoribosyldiphosphate Amidotransferase (EC 2.4.2.14), encoded by Rothia_mucilaginosa_NUM_Rm6536__.RAST.CDS.1030.
- ATP + Glycine + 5-Phospho-beta-D-ribosylamine => ADP + N1-(5-Phospho-D-ribosyl)glycinamide + H+ + phosphate in the cytosol. phosphoribosylglycinamide synthetase (EC 6.3.4.13), encoded by Rothia_mucilaginosa_NUM_Rm6536__.RAST.CDS.1034.
- 10-Formyltetrahydrofolate + N1-(5-Phospho-D-ribosyl)glycinamide => N2-Formyl-N1-(5-phospho-D-ribosyl)glycinamide + H+ + 5,6,7,8-Tetrahydrofolate in the cytosol. phosphoribosylglycinamide formyltransferase, irreversible (EC 2.1.2.2), encoded by Rothia_mucilaginosa_NUM_Rm6536__.RAST.CDS.457.
- ATP + N2-Formyl-N1-(5-phospho-D-ribosyl)glycinamide + L-glutamine + H2O => ADP + 2-(Formamido)-N1-(5-phospho-D-ribosyl)acetamidine + L-glutamate + H+ + phosphate in the cytosol. Phosphoribosylformylglycinamidine Synthase (EC 6.3.5.3), encoded by Rothia_mucilaginosa_NUM_Rm6536__.RAST.CDS.565 and Rothia_mucilaginosa_NUM_Rm6536__.RAST.CDS.563 and Rothia_mucilaginosa_NUM_Rm6536__.RAST.CDS.564.
- ATP + 2-(Formamido)-N1-(5-phospho-D-ribosyl)acetamidine => ADP + 5-amino-1-(5-phospho-D-ribosyl)imidazole + 2 H+ + phosphate in the cytosol. phosphoribosylaminoimidazole synthase (EC 6.3.3.1), encoded by Rothia_mucilaginosa_NUM_Rm6536__.RAST.CDS.1029.
- 5-amino-1-(5-phospho-D-ribosyl)imidazole + ATP + Bicarbonate => 5-amino-1-(5-phospho-D-ribosyl)imidazole-4-carboxylate + ADP + H+ + phosphate in the cytosol. Phosphoribosylaminoimidazole carboxylase (EC 4.1.1.21), encoded by Rothia_mucilaginosa_NUM_Rm6536__.RAST.CDS.413 and Rothia_mucilaginosa_NUM_Rm6536__.RAST.CDS.412.
- 5-amino-1-(5-phospho-D-ribosyl)imidazole-4-carboxylate + L-aspartate + ATP => (S)-2-[5-Amino-1-(5-phospho-D-ribosyl)imidazole-4-carboxamido]succinate + ADP + H+ + phosphate in the cytosol. phosphoribosylaminoimidazolesuccinocarboxamide synthase (EC 6.3.2.6), encoded by Rothia_mucilaginosa_NUM_Rm6536__.RAST.CDS.1035.

Subsystem: Purine synthesis